One subsystem of YL31 (AGStecher/OMM12-Resource), a genome-scale metabolic model of Flavonifractor plautii: 16 reactions and 10 genes.

1. L-Leucine:2-oxoglutarate aminotransferase, EC 2.6.1.42
   2-Oxoglutarate + L-Leucine ⇌ L-Glutamate + 4MOP  (cytosol)
   Genes: QQR07484_1

2. L-Valine:2-oxoglutarate aminotransferase, EC 2.6.1.42
   2-Oxoglutarate + L-Valine ⇌ L-Glutamate + 3-Methyl-2-oxobutanoate  (cytosol)
   Genes: QQR07484_1

3. L-Isoleucine:2-oxoglutarate aminotransferase, EC 2.6.1.42
   2-Oxoglutarate + L-Isoleucine ⇌ L-Glutamate + 3MOP  (cytosol)
   Genes: QQR07484_1

4. 2,3-Dihydroxy-3-methylbutanoate hydro-lyase, EC 4.2.1.9
   2,3-Dihydroxy-isovalerate → H2O + 3-Methyl-2-oxobutanoate  (cytosol)
   Genes: QQR04694_1 or QQR06714_1

5. (R)-2-Methylmalate hydro-lyase, EC 4.2.1.35
   D-Citramalate ⇌ H2O + Citraconate  (cytosol)
   Genes: QQR05962_1

6. (R)-2,3-Dihydroxy-3-methylbutanoate hydro-lyase, EC 4.2.1.9
   (2R)-2,3-dihydroxy-3-methylbutanoate → H2O + 3-Methyl-2-oxobutanoate  (cytosol)
   Genes: QQR04694_1 or QQR06714_1

7. pyruvate:pyruvate acetaldehydetransferase (decarboxylating), EC 2.2.1.6, 4.1.3.18
   H+ + 2 Pyruvate → CO2 + ALCTT  (cytosol)
   Genes: QQR05174_1

8. 2-Acetolactate pyruvate-lyase (carboxylating), EC 2.2.1.6, 4.1.3.18
   ALCTT + TPP ⇌ Pyruvate + 2-Hydroxyethyl-ThPP  (cytosol)
   Genes: QQR05174_1

9. pyruvate:thiamin diphosphate acetaldehydetransferase (decarboxylating), EC 2.2.1.6, 4.1.3.18
   H+ + Pyruvate + TPP → CO2 + 2-Hydroxyethyl-ThPP  (cytosol)
   Genes: (QQR05074_1 or QQR06422_1) and QQR05174_1 and (QQR06423_1 or QQR07784_1)

10. (S)-2-Aceto-2-hydroxybutanoate pyruvate-lyase (carboxylating), EC 2.2.1.6, 4.1.3.18
   2-Hydroxyethyl-ThPP + 2-Oxobutyrate ⇌ TPP + 2-Aceto-2-hydroxybutanoate  (cytosol)
   Genes: QQR05174_1

11. (S)-2-Acetolactate pyruvate-lyase (carboxylating), EC 2.2.1.6, 4.1.3.18
   TPP + (2S)-2-hydroxy-2-methyl-3-oxobutanoate ⇌ Pyruvate + 2-Hydroxyethyl-ThPP  (cytosol)
   Genes: QQR05174_1

12. pyruvate:2-oxobutanoate acetaldehydetransferase (decarboxylating), EC 2.2.1.6, 4.1.3.18
   H+ + Pyruvate + 2-Oxobutyrate → CO2 + 2-Aceto-2-hydroxybutanoate  (cytosol)
   Genes: QQR05174_1

13. ketol-acid reductoisomerase (2-Acetolactate), EC 1.1.1.86, 1.1.1.89
   H+ + NADPH + 2-Aceto-2-hydroxybutanoate ⇌ NADP + 2,3-Dihydroxy-3-methylvalerate  (cytosol)
   Genes: QQR05171_1

14. (R)-2,3-Dihydroxy-3-methylpentanoate hydro-lyase, EC 4.2.1.9
   2,3-Dihydroxy-3-methylvalerate → H2O + 3MOP  (cytosol)
   Genes: QQR04694_1 or QQR06714_1

15. dihydroxy-acid dehydratase (2,3-dihydroxy-3-methylpentanoate), EC 4.2.1.9
   2,3-Dihydroxy-3-methylvalerate → H2O + (R)-2-Oxo-3-methylpentanoate  (cytosol)
   Genes: QQR04694_1 or QQR06714_1

16. pyruvate:pyruvate acetaldehydetransferase (decarboxylating), EC 2.2.1.6, 4.1.3.18
   H+ + 2 Pyruvate → CO2 + (2S)-2-hydroxy-2-methyl-3-oxobutanoate  (cytosol)
   Genes: QQR05174_1

Genes: QQR05174_1, QQR05074_1, QQR06422_1, QQR06423_1, QQR07784_1, QQR07484_1, QQR04694_1, QQR06714_1, QQR05962_1, QQR05171_1

Subsystem: L-isoleucine biosynthesis II